Glycerophospholipid metabolism in Rhodotorula toruloides NP11
Subsystem of Rhodosporidium toruloides-GEM_v1.3.0 (ranaabarghout/kinGEMs), a genome-scale metabolic model of Rhodotorula toruloides NP11. It holds 8 reactions and 6 genes.
The model file names no subsystems; reactions are grouped by the subsystem or pathway that their identifiers have in BiGG, VMH, KEGG or MetaCyc, so a group may be only a fragment of its pathway.

reaction | equation | compartment | EC | gene rule | PMID
r_0273: choline kinase | ATP + choline -> ADP + choline phosphate + H+ | cytoplasm | 2.7.1.32 | RHTO_05278 | -
r_0274: choline phosphate cytididyltransferase | choline phosphate + CTP + H+ -> CDP-choline + diphosphate | cytoplasm | 2.7.7.15 | RHTO_03360 | -
r_0368: ethanolamine kinase | ATP + ethanolamine -> ADP + H+ + O-phosphoethanolamine | cytoplasm | 2.7.1.32, 2.7.1.82 | RHTO_05278 | -
r_0885: phosphoethanolamine cytidyltransferase | CTP + H+ + O-phosphoethanolamine -> CDP-ethanolamine + diphosphate | cytoplasm | 2.7.7.14 | RHTO_03360 | -
r_0491: glycerol-3-phosphate dehydrogenase (NAD) | dihydroxyacetone phosphate + H+ + NADH -> glycerol 3-phosphate + NAD | cytoplasm | 1.1.1.8 | RHTO_02273 or RHTO_08013 | -
r_4251: CTP:phosphatidate cytidyltransferase | CTP + phosphatidate -> diphosphate + H+ + CDP-diacylglycerol | mitochondrion | 2.7.7.41 | RHTO_06426 | -
r_0490: glycerol-3-phosphate dehydrogenase (fad) | FAD + glycerol 3-phosphate -> dihydroxyacetone phosphate + FADH2 | mitochondrion | 1.1.5.3 | RHTO_07665 | -
r_0492: glycerol-3-phosphate dehydrogenase (NAD) | dihydroxyacetone phosphate + H+ + NADH -> glycerol 3-phosphate + NAD | mitochondrion | 1.1.1.8 | RHTO_02273 or RHTO_08013 | -